One subsystem of 1234 (emmaatlls/git_repository_emma), a genome-scale metabolic model of an organism or community that the file does not name: 11 reactions and 9 genes.
The model file names no subsystems; reactions are grouped by the subsystem or pathway that their identifiers have in BiGG, VMH, KEGG or MetaCyc, so a group may be only a fragment of its pathway.

- D-Arabinose 5-phosphate + H2O + Phosphoenolpyruvate → 3-Deoxy-D-manno-octulosonate 8-phosphate + Phosphate in the cytosol. 3-deoxy -D-manno-octulosonic -acid 8-phosphate synthase (EC 2.5.1.55), encoded by ECPGAH_04203.
- H2O + 3-Deoxy-D-manno-octulosonate 8-phosphate → 3-Deoxy-D-manno-2-octulosonate + Phosphate in the cytosol. 3-deoxy-manno-octulosonate-8-phosphatase (EC 3.1.3.45), no gene assigned.
- CTP + 3-Deoxy-D-manno-2-octulosonate → CMP-3-deoxy-D-manno-octulosonate + Diphosphate in the cytosol. 3-deoxy-manno-octulosonate cytidylyltransferase (EC 2.7.7.38), encoded by ECPGAH_01509.
- CMP-3-deoxy-D-manno-octulosonate + 2,3,2'3'-Tetrakis(beta-hydroxymyristoyl)-D-glucosaminyl-1,6-beta-D-glucosamine 1,4'-bisphosphate → CMP + H+ + KDO-lipid IV(A) in the cytosol. 3-deoxy-D-manno-octulosonic acid transferase (EC 2.4.99.12), encoded by ECPGAH_00851.
- CMP-3-deoxy-D-manno-octulosonate + KDO-lipid IV(A) → CMP + H+ + KDO(2)-lipid IV(A) in the cytosol. 3-deoxy-D-manno-octulosonic acid transferase (EC 2.4.99.13), encoded by ECPGAH_00851.
- (R)-3-Hydroxytetradecanoyl-[acyl-carrier protein] + UDP-N-acetyl-D-glucosamine ⇌ Acyl carrier protein + UDP-3-O-(3-hydroxytetradecanoyl)-N-acetylglucosamine in the cytosol. UDP-N-acetylglucosamine acyltransferase (EC 2.3.1.129), encoded by ECPGAH_00306 or ECPGAH_04210 or (ECPGAH_00306 and ECPGAH_04210).
- H2O + UDP-3-O-(3-hydroxytetradecanoyl)-N-acetylglucosamine → Acetate + UDP-3-O-(3-hydroxytetradecanoyl)-D-glucosamine in the cytosol. UDP-3-O-acetylglucosamine deacetylase (EC 3.5.1.108), encoded by ECPGAH_03662.
- (R)-3-Hydroxytetradecanoyl-[acyl-carrier protein] + UDP-3-O-(3-hydroxytetradecanoyl)-D-glucosamine → Acyl carrier protein + H+ + UDP-2,3-bis(3-hydroxytetradecanoyl)glucosamine in the cytosol. UDP-3-O-(3-hydroxymyristoyl)glucosamine acyltransferase (EC 2.3.1.191), encoded by ECPGAH_04212.
- 2,3-Bis(3-hydroxytetradecanoyl)-beta-D-glucosaminyl 1-phosphate + UDP-2,3-bis(3-hydroxytetradecanoyl)glucosamine → H+ + Lipid A Disaccharide + UDP in the cytosol. Lipid A disaccaride synthase (EC 2.4.1.182), no gene assigned.
- ATP + Lipid A Disaccharide → ADP + H+ + 2,3,2'3'-Tetrakis(beta-hydroxymyristoyl)-D-glucosaminyl-1,6-beta-D-glucosamine 1,4'-bisphosphate in the cytosol. Tetraacyldisaccharide 4'kinase (EC 2.7.1.130), encoded by ECPGAH_00849.
- H2O + UDP-2,3-bis(3-hydroxytetradecanoyl)glucosamine → 2 H+ + 2,3-Bis(3-hydroxytetradecanoyl)-beta-D-glucosaminyl 1-phosphate + UMP in the cytosol. UDP-sugar hydrolase (EC 3.6.1.54), encoded by ECPGAH_04093.

Subsystem: Lipopolysaccharide Biosynthesis / Recycling